Klebsiella_oxytoca_Metacyc (JunGeng/Microbiota-D3): NAD salvage pathway I (PNC VI cycle)
Organism: Klebsiella oxytoca
4 reactions and 5 genes.

1. nicotinamidase;nicotinamide amidase (NICOTINAMID-RXN), EC 3.5.1.19
   nicotinamide + H2O => ammonium + nicotinate  (system)
   Genes: WP_032749086.1 or WP_047724039.1

2. nicotinate phosphoribosyltransferase;nicotinate phosphoribosyl transferase (NICOTINATEPRIBOSYLTRANS-RXN), EC 6.3.4.21
   ATP + nicotinate + 5-phospho-alpha-D-ribose 1-diphosphate + H2O => ADP + beta-nicotinate D-ribonucleotide + diphosphate + phosphate  (system)
   Genes: WP_025107499.1

3. nicotinate mononucleotide adenylyltransferase;nicotinate-mononucleotide adenylyltransferase;nicotinamide mononucleotide adenylyltransferase;nicotinate nucleotide adenylyltransferase (NICONUCADENYLYLTRAN-RXN), EC 2.7.7.18
   ATP + beta-nicotinate D-ribonucleotide + H+ => nicotinate adenine dinucleotide + diphosphate  (system)
   Genes: WP_009651644.1

4. glutamine-dependent NAD(+) synthetase;glutamine-dependent NAD synthase;NAD synthetase (glutamine dependent);NAD+ synthetase, glutamine dependent (NAD-SYNTH-GLN-RXN), EC 6.3.5.1
   ATP + nicotinate adenine dinucleotide + L-glutamine + H2O => AMP + L-glutamate + NAD+ + diphosphate + H+  (system)
   Genes: WP_004850083.1